Glycine, serine, alanine, and threonine metabolism in Streptococcus criceti
Subsystem of Streptococcus_criceti_MAG_02_testmultiplegenomes (TheMEMOLab/SalmonMicrobialGenomeAtlas_SMGA), a genome-scale metabolic model of Streptococcus criceti. It holds 9 reactions and 12 genes.

- L-Aspartate 4-semialdehyde + NADP+ + phosphate <=> 4-Phospho-L-aspartate + H+ + NADPH in the cytosol. aspartate-semialdehyde dehydrogenase (EC 1.2.1.11), encoded by Streptococcus_criceti_MAG_02__testmultiplegenomes.RAST.CDS.693.
- L-aspartate + ATP <=> 4-Phospho-L-aspartate + ADP in the cytosol. aspartate kinase (EC 2.7.2.4), encoded by Streptococcus_criceti_MAG_02__testmultiplegenomes.RAST.CDS.1717.
- Choline + NAD+ => betaine aldehyde + H+ + NADH in the cytosol. choline dehydrogenase (EC 1.1.1, 1.1.1.1), encoded by Streptococcus_criceti_MAG_02__testmultiplegenomes.RAST.CDS.3056 or Streptococcus_criceti_MAG_02__testmultiplegenomes.RAST.CDS.3306 or Streptococcus_criceti_MAG_02__testmultiplegenomes.RAST.CDS.406.
- L-serine + 5,6,7,8-Tetrahydrofolate <=> Glycine + H2O + 5,10-Methylenetetrahydrofolate in the cytosol. Glycine Hydroxymethyltransferase, Reversible (EC 2.1.2.1), encoded by Streptococcus_criceti_MAG_02__testmultiplegenomes.RAST.CDS.1775.
- 3-phosphonatooxypyruvate(3-) + L-glutamate => 2-Oxoglutarate + O-Phospho-L-serine in the cytosol. Phosphoserine Transaminase (EC 2.6.1.52), encoded by Streptococcus_criceti_MAG_02__testmultiplegenomes.RAST.CDS.1183.
- L-Allo-threonine => Acetaldehyde + Glycine in the cytosol. L-allo-Threonine Aldolase, encoded by Streptococcus_criceti_MAG_02__testmultiplegenomes.RAST.CDS.553 or Streptococcus_criceti_MAG_02__testmultiplegenomes.RAST.CDS.554 or Streptococcus_criceti_MAG_02__testmultiplegenomes.RAST.CDS.803.
- H2O + O-phosphonato-L-homoserine(2-) => phosphate + L-threonine in the cytosol. Threonine Synthase (EC 4.2.3.1), encoded by Streptococcus_criceti_MAG_02__testmultiplegenomes.RAST.CDS.3127.
- L-threonine => Acetaldehyde + Glycine in the cytosol. Threonine aldolase, encoded by Streptococcus_criceti_MAG_02__testmultiplegenomes.RAST.CDS.553 or Streptococcus_criceti_MAG_02__testmultiplegenomes.RAST.CDS.803 or Streptococcus_criceti_MAG_02__testmultiplegenomes.RAST.CDS.554.
- L-threonine => 2-Oxobutanoate + Ammonium in the cytosol. L-Threonine Deaminase (EC 4.3.1.19), encoded by Streptococcus_criceti_MAG_02__testmultiplegenomes.RAST.CDS.1936.